Nicotinate and nicotinamide metabolism in Latilactobacillus curvatus
Subsystem of Latilactobacillus_curvatus_ELA214062__testmultiplegenomes.RAST.fbamodel (TheMEMOLab/SalmonMicrobialGenomeAtlas_SMGA), a genome-scale metabolic model of Latilactobacillus curvatus. It holds 7 reactions and 5 genes.
The model file names no subsystems; reactions are grouped by the subsystem or pathway that their identifiers have in BiGG, VMH, KEGG or MetaCyc, so a group may be only a fragment of its pathway.

1. ATP:NAD+ 2'-phosphotransferase (rxn00077_c0), EC 2.7.1.23
   ATP + NAD <-> NADP + ADP + H+  (cytosol_0)
   Genes: Latilactobacillus_curvatus_ELA214062__testmultiplegenomes.RAST.CDS.45

2. Nicotinamide amidohydrolase (rxn00938_c0), EC 3.5.1.19, 3.5.1.4
   H2O + Nicotinamide -> NH3 + Niacin  (cytosol_0)
   Genes: Latilactobacillus_curvatus_ELA214062__testmultiplegenomes.RAST.CDS.957

3. nicotinic acid mononucleotide pyrophosphorylase (rxn08981_c0), EC 2.4.2.11, 6.3.4.21
   H2O + ATP + PRPP + Niacin -> ADP + Phosphate + PPi + H+ + Nicotinate ribonucleotide  (cytosol_0)
   Genes: Latilactobacillus_curvatus_ELA214062__testmultiplegenomes.RAST.CDS.174

4. ATP:nicotinamide-nucleotide adenylyltransferase (rxn02155_c0), EC 2.7.7.1, 2.7.7.18
   ATP + Nicotinate ribonucleotide <-> PPi + Deamido-NAD  (cytosol_0)
   Genes: Latilactobacillus_curvatus_ELA214062__testmultiplegenomes.RAST.CDS.1067

5. deamido NAD plus ammonia ligase AMP forming (rxn00138_c0), EC 6.3.1.5, 6.3.5.1
   ATP + NH3 + Deamido-NAD -> NAD + PPi + AMP + 2 H+  (cytosol_0)
   Genes: Latilactobacillus_curvatus_ELA214062__testmultiplegenomes.RAST.CDS.173

6. Nicotinate D ribonucleotide diphosphate phosphoribosyltransferase (rxn01265_c0), EC 2.4.2.11
   PPi + Nicotinate ribonucleotide <-> PRPP + Niacin  (cytosol_0)
   Genes: Latilactobacillus_curvatus_ELA214062__testmultiplegenomes.RAST.CDS.174

7. ATP:nicotinamide-nucleotide adenylyltransferase (rxn00105_c0), EC 2.7.7.1, 2.7.7.18
   ATP + Nicotinamide ribonucleotide -> NAD + PPi  (cytosol_0)
   Genes: Latilactobacillus_curvatus_ELA214062__testmultiplegenomes.RAST.CDS.1067